Path2Models BMID000000141957: Purine metabolism
Organism: Simkania negevensis (strain ATCC VR-1471 / Z)
60 reactions and 74 genes.
The model assigns no subsystems; reactions are grouped by the KEGG pathway of their KEGG reaction, so a group may be only a fragment of its pathway. Arrows are two-way because the pipeline did not curate directions.

1. ATP:pyruvate 2-O-phosphotransferase (MNXR4545_i), EC 2.7.1.40
   pyruvate + ATP <=> H(+) + ADP + phosphoenolpyruvate  (intracellular)
   Genes: SNE_A08670 or SNE_A19480 or SNE_A08720 or MetaCyc_GHY3_889_MONOMER
   KEGG R00200

2. GTP:pyruvate 2-O-phosphotransferase (MNXR59149_i), EC 2.7.1.40
   H(+) + pyruvate + GTP <=> H(+) + GDP(2-) + phosphoenolpyruvate  (intracellular)
   Genes: SNE_A08670 or SNE_A19480
   KEGG R00430

3. 2'-Deoxyguanosine 5'-diphosphate:oxidized-thioredoxin 2'-oxidoreductase (MNXR55888_i), EC 1.17.4.1
   thioredoxin + GDP(2-) <=> thioredoxin disulfide + H2O + dGDP  (intracellular)
   Genes: SNE_A16560 or SNE_A16570
   KEGG R02019

4. ATP:dGMP phosphotransferase (MNXR55214_i), EC 2.7.4.12, 2.7.4.8
   dGDP + ADP <=> ATP + dGMP(2-)  (intracellular)
   Genes: SNE_A07650
   KEGG R02090

5. 2'-Deoxyguanosine 5'-monophosphate phosphohydrolase (MNXR3881_i), EC 3.1.3.2, 3.1.3.31, 3.1.3.5, 3.1.3.6, 3.6.1.11
   H2O + dGMP(2-) <=> 2'-deoxyguanosine + phosphate  (intracellular)
   Genes: SNE_A05990
   KEGG R01968

6. ATP:deoxyguanosine 5'-phosphotransferase (MNXR1527_i), EC 2.7.1.113, 2.7.1.74
   H(+) + dGMP(2-) + ADP <=> ATP + 2'-deoxyguanosine  (intracellular)
   Genes: SNE_A05990
   KEGG R01967

7. 2'-Deoxyguanosine 5'-triphosphate diphosphohydrolase (MNXR3894_i), EC 3.5.4.25, 3.6.1.-, 3.6.1.19, 3.6.1.23, 3.6.1.55, 3.6.1.56
   H2O + dGTP(3-) <=> H(+) + diphosphate(3-) + dGMP(2-)  (intracellular)
   Genes: SNE_A23140
   KEGG R01855

8. ATP diphosphate-lyase (cyclizing; 3',5'-cyclic-AMP-forming) (MNXR485_i), EC 4.6.1.1
   ATP <=> diphosphate(3-) + 3',5'-cyclic AMP(1-)  (intracellular)
   Genes: SNE_A11690 or MetaCyc_GHY3_1191_MONOMER or MetaCyc_GHY3_1534_MONOMER
   KEGG R00089

9. ATP:polynucleotide adenylyltransferase (MNXR59150_i), EC 2.7.7.19, 2.7.7.48, 2.7.7.6
   ATP + A 3'-phosphopolynucleotide <=> diphosphate(3-) + A 3'-phosphopolynucleotide  (intracellular)
   Genes: SNE_A15110 or SNE_A15120 or SNE_A21070
   KEGG R00435

10. polyribonucleotide:phosphate adenylyltransferase (MNXR59152_i), EC 2.7.7.8
   A 3'-phosphopolynucleotide + phosphate <=> A 3'-phosphopolynucleotide + ADP  (intracellular)
   Genes: SNE_A07490
   KEGG R00437

11. polyribonucleotide:phosphate guanylyltransferase (MNXR59154_i), EC 2.7.7.8
   A 3'-phosphopolynucleotide + phosphate <=> GDP(2-) + A 3'-phosphopolynucleotide  (intracellular)
   Genes: SNE_A07490
   KEGG R00439

12. GTP:RNA guanylyltransferase (DNA-directed) (MNXR59156_i), EC 2.7.7.48, 2.7.7.6
   A 3'-phosphopolynucleotide + GTP <=> diphosphate(3-) + A 3'-phosphopolynucleotide  (intracellular)
   Genes: SNE_A15110 or SNE_A15120 or SNE_A21070
   KEGG R00441

13. Deoxyadenosine 5'-triphosphate:DNA deoxynucleotidyltransferase (DNA-directed) (MNXR14582_i), EC 2.7.7.7
   diphosphate(3-) + DNA <=> dATP + DNA  (intracellular)
   Genes: SNE_A05700 or SNE_A08080 or SNE_A09140 or SNE_A11020 or SNE_A12610 or SNE_A14080 or SNE_A21600 or SNE_A22090 or SNE_A22200
   KEGG R00375

14. ATP:dADP phosphotransferase (MNXR55765_i), EC 2.7.4.6
   ATP + dADP <=> dATP + ADP  (intracellular)
   Genes: SNE_A19480 or SNE_A08670 or MetaCyc_GHY3_1986_MONOMER
   KEGG R01137

15. dATP:pyruvate 2-O-phosphotransferase (MNXR59224_i), EC 2.7.1.40
   pyruvate + dATP <=> H(+) + dADP + phosphoenolpyruvate  (intracellular)
   Genes: SNE_A08670 or SNE_A19480
   KEGG R01138

16. 2'-Deoxyadenosine 5'-diphosphate:oxidized-thioredoxin 2'-oxidoreductase (MNXR55886_i), EC 1.17.4.1
   thioredoxin + ADP <=> thioredoxin disulfide + H2O + dADP  (intracellular)
   Genes: SNE_A16560 or SNE_A16570 or MetaCyc_GHY3_1688_MONOMER or MetaCyc_GHY3_1689_MONOMER
   KEGG R02017

17. ATP:dAMP phosphotransferase (MNXR55198_i), EC 2.7.4.11, 2.7.4.3
   dADP + ADP <=> ATP + dAMP  (intracellular)
   Genes: SNE_A06310 or SNE_A11180
   KEGG R01547

18. 2'-Deoxyadenosine 5'-monophosphate phosphohydrolase (MNXR3879_i), EC 3.1.3.5
   H2O + dAMP <=> 2'-deoxyadenosine + phosphate  (intracellular)
   Genes: SNE_A05990
   KEGG R02088

19. ATP:deoxyadenosine 5'-phosphotransferase (MNXR1405_i), EC 2.7.1.74, 2.7.1.76
   H(+) + dAMP + ADP <=> ATP + 2'-deoxyadenosine  (intracellular)
   Genes: SNE_A05990
   KEGG R02089

20. dGTP:pyruvate 2-O-phosphotransferase (MNXR59293_i), EC 2.7.1.40
   pyruvate + dGTP(3-) <=> H(+) + dGDP + phosphoenolpyruvate  (intracellular)
   Genes: SNE_A08670 or SNE_A19480
   KEGG R01858

21. ATP:dGDP phosphotransferase (MNXR55762_i), EC 2.7.4.6
   H(+) + ATP + dGDP <=> dGTP(3-) + ADP  (intracellular)
   Genes: SNE_A19480 or SNE_A08670 or MetaCyc_GHY3_1986_MONOMER
   KEGG R01857

22. Deoxyguanosine 5'-triphosphate:DNA deoxynucleotidyltransferase (DNA-directed) (MNXR14583_i), EC 2.7.7.7
   diphosphate(3-) + DNA <=> dGTP(3-) + DNA  (intracellular)
   Genes: SNE_A05700 or SNE_A08080 or SNE_A09140 or SNE_A11020 or SNE_A12610 or SNE_A14080 or SNE_A21600 or SNE_A22090 or SNE_A22200
   KEGG R00376

23. AMP:diphosphate phospho-D-ribosyltransferase (MNXR54984_i), EC 2.4.2.7, 2.4.2.8
   adenine + 5-phosphoribosyl diphosphate <=> diphosphate(3-) + AMP  (intracellular)
   Genes: SNE_A14680
   KEGG R00190

24. IMP:diphosphate phospho-D-ribosyltransferase (MNXR55640_i), EC 2.4.2.8
   hypoxanthine + 5-phosphoribosyl diphosphate <=> diphosphate(3-) + IMP(2-)  (intracellular)
   Genes: SNE_A17420 or MetaCyc_GHY3_1775_MONOMER
   KEGG R01132

25. IMP:L-aspartate ligase (GDP-forming) (MNXR54990_i), EC 6.3.4.4
   H(+) + IMP(2-) + L-aspartate(1-) + GTP <=> 2 H(+) + GDP(2-) + N(6)-(1,2-dicarboxylatoethyl)-AMP(4-) + phosphate  (intracellular)
   Genes: SNE_A21770 or MetaCyc_GHY3_2218_MONOMER
   KEGG R01135

26. N6-(1,2-dicarboxyethyl)AMP AMP-lyase (fumarate-forming) (MNXR514_i), EC 4.3.2.2
   AMP + fumarate(2-) <=> N(6)-(1,2-dicarboxylatoethyl)-AMP(4-)  (intracellular)
   Genes: SNE_A00490 or MetaCyc_GHY3_49_MONOMER
   KEGG R01083

27. ATP:GMP phosphotransferase (MNXR55568_i), EC 2.7.4.8
   H(+) + GMP(3-) + ATP <=> GDP(2-) + ADP  (intracellular)
   Genes: SNE_A07650 or MetaCyc_GHY3_785_MONOMER
   KEGG R00332

28. ATP:GDP phosphotransferase (MNXR55757_i), EC 2.7.4.6, 2.7.4.8
   H(+) + GTP + ADP <=> ATP + GDP(2-)  (intracellular)
   Genes: SNE_A19480 or SNE_A08670 or MetaCyc_GHY3_1986_MONOMER
   KEGG R00330

29. GTP phosphohydrolase (MNXR55786_i), EC 3.6.1.15, 3.6.1.3, 3.6.1.5, 3.6.5.-, 3.6.5.1, 3.6.5.2, 3.6.5.3, 3.6.5.4, 3.6.5.5, 3.6.5.6, 3.6.5.n1
   H(+) + H2O + GTP <=> H(+) + GDP(2-) + phosphate  (intracellular)
   Genes: MetaCyc_GHY3_517_MONOMER
   KEGG R00335

30. Inosine 5'-monophosphate phosphohydrolase (MNXR3873_i), EC 3.1.3.1, 3.1.3.31, 3.1.3.5
   inosine + phosphate <=> IMP(2-) + H2O  (intracellular)
   Genes: SNE_A05990
   KEGG R01126

31. IMP:NAD+ oxidoreductase (MNXR3100_i), EC 1.1.1.205
   H(+) + NADH(2-) + 5'-xanthylate(2-) <=> IMP(2-) + H2O + NAD(+)  (intracellular)
   Genes: SNE_A12300 or MetaCyc_GHY3_1252_MONOMER
   KEGG R01130

32. Inosine 5'-triphosphate pyrophosphohydrolase (MNXR3904_i), EC 3.6.1.-, 3.6.1.19, 3.6.1.8
   H2O + ITP(3-) <=> H(+) + diphosphate(3-) + IMP(2-)  (intracellular)
   Genes: SNE_A23140
   KEGG R00720

33. 5'-Inosinate phosphoribohydrolase (MNXR56494_i), EC 3.2.2.12
   hypoxanthine + D-ribose 5-phosphate <=> IMP(2-) + H2O  (intracellular)
   Genes: SNE_A17420
   KEGG R01128

34. XMP:pyrophosphate phosphoribosyltransferase (MNXR56050_i), EC 2.4.2.22, 2.4.2.8
   9H-xanthine + 5-phosphoribosyl diphosphate <=> diphosphate(3-) + 5'-xanthylate(2-)  (intracellular)
   Genes: SNE_A17420
   KEGG R02142

35. GMP:diphosphate 5-phospho-alpha-D-ribosyltransferase (MNXR55611_i), EC 2.4.2.22, 2.4.2.7, 2.4.2.8
   guanine + 5-phosphoribosyl diphosphate <=> diphosphate(3-) + GMP(3-)  (intracellular)
   Genes: SNE_A17420 or SNE_A14680 or MetaCyc_GHY3_1775_MONOMER
   KEGG R01229

36. Guanosine 5'-monophosphate phosphohydrolase (MNXR3882_i), EC 3.1.3.1, 3.1.3.2, 3.1.3.25, 3.1.3.31, 3.1.3.5, 3.1.3.6, 3.6.1.11
   guanosine + phosphate <=> GMP(3-) + H2O  (intracellular)
   Genes: SNE_A05990
   KEGG R01227

37. GTP diphosphohydrolase (diphosphate-forming) (MNXR3897_i), EC 3.5.4.25, 3.6.1.19, 3.6.1.55, 3.6.1.8, 3.6.1.9
   H2O + GTP <=> H(+) + diphosphate(3-) + GMP(3-)  (intracellular)
   Genes: SNE_A23140
   KEGG R00426

38. Xanthosine-5'-phosphate:L-glutamine amido-ligase (AMP-forming) (MNXR32727_i), EC 6.3.4.1, 6.3.5.2
   H2O + 5'-xanthylate(2-) + ATP + L-glutamine zwitterion <=> 2 H(+) + diphosphate(3-) + GMP(3-) + AMP + L-glutamate  (intracellular)
   Genes: MetaCyc_GHY3_1049_MONOMER
   KEGG R01231

39. Xanthosine-5'-phosphate:ammonia ligase (AMP-forming) (MNXR2788_i), EC 6.3.4.1, 6.3.5.2
   2 H(+) + diphosphate(3-) + GMP(3-) + AMP <=> NH4(+) + 5'-xanthylate(2-) + ATP  (intracellular)
   KEGG R01230

40. Guanine aminohydrolase (MNXR2844_i), EC 3.5.4.3
   H(+) + H2O + guanine <=> NH4(+) + 9H-xanthine  (intracellular)
   Genes: SNE_A10140 or MetaCyc_GHY3_1036_MONOMER
   KEGG R01676

41. ATP:carbamate phosphotransferase (MNXR1064_i), EC 2.7.2.2
   2 H(+) + carbamoyl phosphate(2-) + ADP <=> CO(2) + NH4(+) + ATP  (intracellular)
   KEGG R00150

42. Xanthosine 5'-phosphate phosphohydrolase (MNXR3872_i), EC 3.1.3.5
   H2O + 5'-xanthylate(2-) <=> xanthosine + phosphate  (intracellular)
   Genes: SNE_A05990
   KEGG R02719

43. XTP pyrophosphohydrolase (MNXR3896_i), EC 3.6.1.-, 3.6.1.19
   H(+) + diphosphate(3-) + 5'-xanthylate(2-) <=> XTP(3-) + H2O  (intracellular)
   Genes: SNE_A23140
   KEGG R02720

44. 2'-Deoxyinosine-5'-triphosphate pyrophosphohydrolase (MNXR55792_i), EC 3.6.1.-, 3.6.1.19
   dITP + H2O <=> H(+) + diphosphate(3-) + dIMP  (intracellular)
   Genes: SNE_A23140
   KEGG R03531

45. GTP diphosphate-lyase (cyclizing; 3',5'-cyclic-GMP-forming) (MNXR2843_i), EC 4.6.1.1, 4.6.1.2
   diphosphate(3-) + 3',5'-cyclic GMP(1-) <=> GTP  (intracellular)
   Genes: SNE_A11690
   KEGG R00434

46. 1-(5'-Phosphoribosyl)-5-amino-4-imidazolecarboxamide:pyrophosphate phosphoribosyltransferase (MNXR54985_i), EC 2.4.2.7
   5-phosphoribosyl diphosphate + 5-amino-4-imidazolecarboxyamide <=> diphosphate(3-) + 5-amino-1-(5-phospho-D-ribosyl)imidazole-4-carboxamide(2-)  (intracellular)
   Genes: SNE_A14680
   KEGG R04378

47. 1-(5'-Phosphoribosyl)-5-amino-4-(N-succinocarboxamide)-imidazole AMP-lyase (MNXR515_i), EC 4.3.2.2
   (2S)-2-[5-amino-1-(5-O-phosphonato-beta-D-ribosyl)imidazole-4-carboxamido]succinate <=> 5-amino-1-(5-phospho-D-ribosyl)imidazole-4-carboxamide(2-) + fumarate(2-)  (intracellular)
   Genes: SNE_A00490 or MetaCyc_GHY3_49_MONOMER
   KEGG R04559

48. ATP:D-ribose-5-phosphate diphosphotransferase (MNXR55861_i), EC 2.7.6.1
   H(+) + AMP + 5-phosphoribosyl diphosphate <=> ATP + D-ribose 5-phosphate  (intracellular)
   Genes: SNE_A18110 or MetaCyc_GHY3_1844_MONOMER
   KEGG R01049

49. AMP phosphoribohydrolase (MNXR55044_i), EC 3.2.2.4
   adenine + D-ribose 5-phosphate <=> AMP + H2O  (intracellular)
   Genes: SNE_A04080 or MetaCyc_GHY3_419_MONOMER
   KEGG R00182

50. ADP-ribose ribophosphohydrolase (MNXR54983_i), EC 3.6.1.-, 3.6.1.13, 3.6.1.21, 3.6.1.53
   H2O + ADP-D-ribose <=> 2 H(+) + AMP + D-ribose 5-phosphate  (intracellular)
   Genes: SNE_A01680 or SNE_A11670 or MetaCyc_GHY3_342_MONOMER or MetaCyc_GHY3_1189_MONOMER
   KEGG R01054

51. ATP:ADP phosphatransferase (MNXR883_i), EC 2.4.2.12, 2.7.4.6, 3.6.4.10
   ATP + ADP <=> ATP + ADP  (intracellular)
   Genes: SNE_A19480 or SNE_A08670
   KEGG R00124

52. ATP:AMP phosphotransferase (MNXR479_i), EC 2.7.4.3
   AMP + ATP <=> 2 ADP  (intracellular)
   Genes: SNE_A06310 or SNE_A11180 or MetaCyc_GHY3_648_MONOMER or MetaCyc_GHY3_1140_MONOMER
   KEGG R00127

53. ATP:IDP phosphotransferase (MNXR55766_i), EC 2.7.4.6
   H(+) + ATP + IDP <=> ITP(3-) + ADP  (intracellular)
   Genes: SNE_A19480
   KEGG R00722

54. guanosine 3'-diphosphate 5'-triphosphate 5'-phosphohydrolase (MNXR55609_i), EC 3.6.1.11, 3.6.1.40
   2 H(+) + guanosine 3',5'-bis(diphosphate) + phosphate <=> H(+) + guanosine 3'-diphosphate 5'-triphosphate + H2O  (intracellular)
   Genes: SNE_A02950
   KEGG R03409

55. ATP:dIDP phosphotransferase (MNXR55758_i), EC 2.7.4.6
   dIDP + ATP <=> dITP + ADP  (intracellular)
   Genes: SNE_A19480
   KEGG R03530

56. ATP phosphohydrolase (MNXR892_i), EC 3.6.3.6
   H2O + ATP <=> H(+) + ADP + phosphate  (intracellular)
   Genes: SNE_A14880 or SNE_A14890 or SNE_A14900 or SNE_A14910 or SNE_A14920 or SNE_A14940 or MetaCyc_GHY3_166_MONOMER or MetaCyc_GHY3_220_MONOMER or MetaCyc_GHY3_1479_MONOMER or MetaCyc_GHY3_1872_MONOMER or MetaCyc_GHY3_2310_MONOMER or MetaCyc_GHY3_2538_MONOMER or MetaCyc_GHY3_2448_MONOMER or MetaCyc_GHY3_260_MONOMER or MetaCyc_GHY3_500_MONOMER or MetaCyc_GHY3_548_MONOMER or MetaCyc_GHY3_2353_MONOMER or MetaCyc_GHY3_2356_MONOMER or MetaCyc_GHY3_1655_MONOMER
   KEGG R00086

57. ATP:adenosine 5'-phosphotransferase (MNXR486_i), EC 2.7.1.20, 2.7.1.74
   H(+) + AMP + ADP <=> adenosine + ATP  (intracellular)
   Genes: SNE_A05990
   KEGG R00185

58. Adenosine 5'-monophosphate phosphohydrolase (MNXR3880_i), EC 3.1.3.1, 3.1.3.2, 3.1.3.31, 3.1.3.5, 3.1.3.6, 3.6.1.11, 3.6.1.5, 3.6.1.9
   adenosine + phosphate <=> AMP + H2O  (intracellular)
   Genes: SNE_A05990
   KEGG R00183

59. Adenosine:phosphate alpha-D-ribosyltransferase (MNXR4522_i), EC 2.4.2.1, 2.4.2.28
   adenosine + phosphate <=> adenine + alpha-D-ribose 1-phosphate(2-)  (intracellular)
   KEGG R01561

60. guanosine:phosphate alpha-D-ribosyltransferase (MNXR4524_i), EC 2.4.2.1, 2.4.2.15
   guanine + alpha-D-ribose 1-phosphate(2-) <=> guanosine + phosphate  (intracellular)
   KEGG R02147